AGORA2 Burkholderia cenocepacia HI2424: Methane metabolism
Organism: Burkholderia cenocepacia HI2424
6 reactions and 12 genes.

reaction | equation | compartment | EC | gene rule | PMID
6-phospho-3-hexuloisomerase | D-arabino-6-Phospho-hex-3-ulose <-> D-Fructose 6-phosphate | cytosol | 5.3.1.27 | WP_041489552.1 or WP_011546153.1 or BCEN2424_RS33305 or WP_011546154.1 or WP_011549898.1 or WP_011545210.1 | -
alpha,beta-Dihydroxyethyl-TPP:formaldehyde glycolaldehydetransferase | alpha,beta-Dihydroxyethyl-ThDP + formaldehyde <-> glycerone + proton + Thiamine diphosphate | cytosol | - | WP_012338492.1 | -
D-Xylulose-5-phosphate:formaldehyde glycolaldehydetransferase | formaldehyde + D-xylulose 5-phosphate(2-) <-> glycerone + Glyceraldehyde 3-phosphate | cytosol | - | WP_012338492.1 | -
formaldehyde dehydrogenase | hydroxymethylglutathione + Nicotinamide adenine dinucleotide <-> S-formylglutathionate(1-) + proton + Nicotinamide adenine dinucleotide - reduced | cytosol | 1.1.1, 1.1.1.284 | BCEN2424_RS13025 or WL90_RS13655 [WP_006483756.1] | -
S-(hydroxymethyl)glutathione:NADP+ oxidoreductase | S-(hydroxymethyl)glutathione(1-) + Nicotinamide adenine dinucleotide phosphate <-> S-formylglutathionate(1-) + proton + Nicotinamide adenine dinucleotide phosphate - reduced | cytosol | 1.1.1.284 | WP_011545596.1 or (WL90_RS13655 [WP_006483756.1] or BCEN2424_RS13025) | -
Sulfopyruvate decarboxylase | 3-Sulfopyruvate -> Carbon dioxide + Sulfoacetaldehyde | cytosol | - | WP_011547944.1 or BCEN2424_RS20415 | -